Aminosugar metabolism in Loigolactobacillus coryniformis
Subsystem of Lactobacillus_coryniformis_subsp_coryniformis_CECT_5711 (opencobra/cobratoolbox), a genome-scale metabolic model of Loigolactobacillus coryniformis. It holds 12 reactions and 13 genes.

reaction | equation | compartment | EC | gene rule | PMID
ACNML: N-Acetylneuraminate lyase | N-acetylneuraminate => pyruvate + N-acetyl-D-mannosamine | cytosol | 4.1.3.3 | g.25201.CDS.2599 or g.25201.CDS.2599 | -
AMANK: N-acetyl-D-mannosamine kinase | ATP + N-acetyl-D-mannosamine => H+ + ADP + N-acetyl-D-mannosamine 6-phosphate(2-) | cytosol | 2.7.1.60 | g.25201.CDS.2499 | -
AMANAPEr: N-acetylmannosamine 6-phosphate epimerase | N-acetyl-D-mannosamine 6-phosphate(2-) <=> N-acetyl-D-glucosamine 6-phosphate(2-) | cytosol | 5.1.3.9 | g.25201.CDS.2682 | -
AGDC: N-acetylglucosamine-6-phosphate deacetylase | H2O + N-acetyl-D-glucosamine 6-phosphate(2-) => acetate + D-Glucosamine 6-phosphate | cytosol | 3.5.1.25 | g.25201.CDS.2038 | -
G6PDA: glucosamine-6-phosphate deaminase | H2O + D-Glucosamine 6-phosphate => Ammonium + D-Fructose 6-phosphate | cytosol | 3.5.99.6 | g.25201.CDS.1962 | -
GF6PTA: glutamine-fructose-6-phosphate transaminase | L-glutamine + D-Fructose 6-phosphate => L-glutamate(1-) + D-Glucosamine 6-phosphate | cytosol | 2.6.1.16 | g.25201.CDS.912 | -
UAGDP: UDP-N-acetylglucosamine diphosphorylase | H+ + UTP + N-Acetyl-D-glucosamine 1-phosphate => Diphosphate + UDP-N-acetyl-alpha-D-glucosamine(2-) | cytosol | 2.7.7.23 | g.25201.CDS.414 and g.25201.CDS.414 | -
UAG2E: UDP-N-acetylglucosamine 2-epimerase | UDP-N-acetyl-alpha-D-glucosamine(2-) <=> UDP-N-acetyl-D-mannosamine | cytosol | 5.1.3.14 | unknown gene | -
UACMAMAT: beta-1,4-N-acetylmannosaminyltransferase | Undecaprenyl diphospho N-acetyl-glucosamine + UDP-N-acetyl-D-mannosamine <=> H+ + UDP + N-Acetyl-beta-D-mannosaminyl-1,4-N-acetyl-D- glucosaminyldiphosphoundecaprenol | cytosol | - | unknown gene | -
UAG4E: UDP-N-acetylglucosamine 4-epimerase | UDP-N-acetyl-alpha-D-glucosamine(2-) <=> UDP-N-acetyl-D-galactosamine(2-) | cytosol | 5.1.3.2, 5.1.3.7 | g.25201.CDS.1199 or g.25201.CDS.1900 or g.25201.CDS.80 | -
UAGCVT_r: UDP-N-acetylglucosamine 1-carboxyvinyltransferase (EC 2.5.1.7) | UDP-N-acetyl-alpha-D-glucosamine(2-) + Phosphoenolpyruvate <=> phosphate + UDP-N-acetyl-3-O-(1-carboxyvinyl)-D-glucosamine | cytosol | 2.5.1.7 | g.25201.CDS.289 or g.25201.CDS.1807 | -
UDPGALM: UDPgalactopyranose mutase | UDP-D-galactose(2-) => UDP-D-galacto-1,4-furanose | cytosol | 5.4.99.9 | g.25201.CDS.2356 | -

Genes: g.25201.CDS.2599, g.25201.CDS.2038, g.25201.CDS.2682, g.25201.CDS.2499, g.25201.CDS.1962, g.25201.CDS.912, g.25201.CDS.1199, g.25201.CDS.1900, g.25201.CDS.80, g.25201.CDS.289, g.25201.CDS.1807, g.25201.CDS.414, g.25201.CDS.2356